One subsystem of iCY1106_github_orig (zoey-rw/soil_microbe_GEMs), a genome-scale metabolic model of an organism or community that the file does not name: 3 reactions and 3 genes.

1. zeaxanthin epoxidase, EC 1.14.13.90
   H+ + NADH + oxygen + antheraxanthin -> water + nad+ + violaxanthin  (cytoplasm)
   Genes: (MA-173-64) or (MA-189-405) or (MA-297-6)

2. zeaxanthin epoxidase, EC 1.14.13.90
   H+ + NADPH + oxygen + antheraxanthin -> water + nicotinamide adenine dinucleotide phosphate + violaxanthin  (cytoplasm)
   Genes: (MA-173-64) or (MA-189-405) or (MA-297-6)

3. zeaxanthin epoxidase, EC 1.14.13.90
   H+ + NADH + oxygen + zeaxanthin -> water + nad+ + Antheraxanthin  (cytoplasm)
   Genes: (MA-173-64) or (MA-189-405) or (MA-297-6)

Subsystem: Metabolism of terpenoids and polyketides:Carotenoid biosynthesis